# Phosphotransferase system (PTS) - Corynebacterium ulcerans 210932
KEGG pathway cun02060
Organism: Corynebacterium ulcerans 210932 (Prokaryotes > Bacteria > Actinomycetota > Corynebacterium)
Genes are placed on KEGG's reference pathway by orthology. The organism may not use every step.
Class: Environmental Information Processing > Membrane transport

The phosphoenolpyruvate (PEP)-dependent phosphotransferase system (PTS) is a major mechanism used by bacteria for uptake of carbohydrates, particularly hexoses, hexitols, and disaccharides, where the source of energy is from PEP. The PTS consists of two general components, enzyme I (EI) and histidine phosphocarrier protein (HPr), and of membrane-bound sugar specific permeases (enzymes II). Each enzyme II (EII) complex consists of one or two hydrophobic integral membrane domains (domains C and D) and two hydrophilic domains (domains A and B). EII complexes may exist as distinct proteins or as a single multidomain protein. The PTS catalyzes the uptake of carbohydrates and their conversion into their respective phosphoesters during transport. There are four successive phosphoryl transfers in the PTS. Initial autophosphorylation of EI, using PEP as a substrate, is followed by transfer of the phosphoryl group from EI to HPr. EIIA catalyzes the self-phosphoryl transfer from HPr after which the phosphoryl group is transferred to histidine or cysteine residues of EIIB. The sugar is transported through the membrane-bound EIIC and is phosphorylated by the appropriate sugar-specific EIIB.

Interactions and regulation (reference wiring, genes placed by orthology):
* ptsl activates ptsH by phosphorylation.
* ptsH activates nagE2, nagE1, ptsG, the complex of ulaA + sgaA and manP by phosphorylation.
* nagE2 is linked to D-Glucose 6-phosphate (relation type not given).
* nagE1 is linked to N-Acetyl-D-glucosamine 6-phosphate (relation type not given).
* nagE2 is linked to Maltose 6'-phosphate/D-Glucose 6-phosphate (relation type not given).
* ptsG is linked to Arbutin 6-phosphate/Salicin 6-phosphate (relation type not given).
* nagE2 is linked to Arbutin 6-phosphate/Salicin 6-phosphate/6-Phospho-beta-D-glucosyl-(1,4)-D-glucose (relation type not given).
* nagE2 is linked to N-Acetylmuramic acid 6-phosphate (relation type not given).
* nagE2 is linked to alpha,alpha'-Trehalose 6-phosphate (relation type not given).
* manP activates D-Mannose 6-phosphate by phosphorylation.
* The complex of ulaA + sgaA is linked to L-Ascorbate 6-phosphate (relation type not given).
* ptsH activates ptsF by phosphorylation.
* D-Glucose is linked to nagE2 (relation type not given).
* fruK is linked to beta-D-Fructose 1,6-bisphosphate (relation type not given).
* N-Acetyl-D-glucosamine is linked to nagE1 (relation type not given).
* Maltose/D-Glucose is linked to nagE2 (relation type not given).
* Arbutin/Salicin is linked to ptsG (relation type not given).
* Arbutin/Salicin/Cellobiose is linked to nagE2 (relation type not given).
* alpha,alpha-Trehalose is linked to nagE2 (relation type not given).
* N-Acetylmuramate is linked to nagE2 (relation type not given).
* D-Mannose activates manP by phosphorylation.
* Ascorbate is linked to the complex of ulaA + sgaA (relation type not given).

Genes:
* ptsl (Cul210932_1409): Phosphoenolpyruvate-protein phosphotransferase [K08483; EC 2.7.3.9]
* ptsH (Cul210932_1413): Phosphocarrier protein HPr [K02784]
* nagE2 (Cul210932_0183): PTS system N-acetylglucosamine-specific component II [K02777; EC 2.7.1.-]
* nagE1 (Cul210932_0182): PTS system N-acetylglucosamine-specific component II [K02804; EC 2.7.1.193]
* ptsG (Cul210932_1037): Phosphotransferase system II Component [K02757; EC 2.7.1.-]
* manP (Cul210932_1509): PPTS system mannose-specific EIIBCA component [K25814; EC 2.7.1.191]
* sgaA (Cul210932_0130): PTS system, IIA component [K02821; EC 2.7.1.194]
* ulaA (Cul210932_0131): Ascorbate-specific permease IIC component [K03475]
* ptsF (Cul210932_1412): PTS system fructose-specific EIIABC component [K02770; EC 2.7.1.202]
* fruK (Cul210932_1411): 1-phosphofructokinase [K00882; EC 2.7.1.56]
